A KEGG organism pathway
Organism: Staphylococcus xylosus C2a (Prokaryotes > Bacteria > Bacilli > Staphylococcus)
The steps and any description are KEGG's general ones. This genome's genes are matched to them by orthology.

[Reactions]
  L-Ornithine <=> D-Ornithine (R00672, EC 5.1.1.12). Catalysed by ornithine racemase: sfaC (SXYL_00750).
  D-Ornithine => N5-Citryl-D-ornithine. D-Ornithine + Citrate + ATP <=> N5-Citryl-D-ornithine + AMP + Diphosphate (R12353, EC 6.3.2.58). Catalysed by D-ornithine---citrate ligase: sfaD (SXYL_00747).
  N5-Citryl-D-ornithine => Staphyloferrin A. N5-Citryl-D-ornithine + Citrate + ATP <=> Staphyloferrin A + AMP + Diphosphate (R12354, EC 6.3.2.57). Catalysed by staphyloferrin A synthase: sfaB (SXYL_00749).

The pathway described above: Biosynthesis of various other secondary metabolites - Staphylococcus xylosus C2a
KEGG pathway sxo00997
Class: Metabolism > Biosynthesis of other secondary metabolites
